AGORA2 Escherichia coli P0304816 9: Sulfur metabolism
Organism: Escherichia coli P0304816 9
8 reactions and 10 genes.

1. Adenosine phosphosulfate reductase (Menaquinol) (APSRmq), EC 1.8.4.8
   Menaquinol 8 + Phosphoadenosine phosphosulfate => 2 H+ + Menaquinone 8 + adenosine 3,5-bismonophosphate(4-) + Sulfite  (cytosol)
   Genes: 1116185.3.2894_12.peg

2. sulfite reductase (NADPH2) (SULRi), EC 1.8.1.2
   5 H+ + 3 NADPH + Sulfite => 3 H2O + Hydrogen sulfide + 3 NADP+  (cytosol)
   Genes: 1116185.3.2895_14.peg or 1116185.3.2896_15.peg

3. Thiosulfate Sulfurtransferase (THSFST), EC 2.8.1.1
   hydrogen cyanide + thiosulfate(2-) <=> H+ + Sulfite + thiocyanate  (cytosol)
   Genes: ECP03048169_RS18550
   MetaNetX MNXR68599

4. Sulfate adenyltransferase (SADT2), EC 2.7.7.4
   ATP + GTP + H2O + sulfate => 5-adenylyl sulfate(2-) + GDP + phosphate + Diphosphate  (cytosol)
   Genes: ECP03048169_RS14740 and ECP03048169_RS14735
   MetaNetX MNXR69878

5. Taurine dioxygenase (TAUDO), EC 1.14.11.17
   2-Oxoglutarate + O2 + Taurine => Aminoacetaldehyde + CO2 + H+ + Sulfite + Succinate  (cytosol)
   Genes: ECP03048169_RS02000
   MetaNetX MNXR69939

6. FMN-dependent monooxygenase taurine (TFMO2)
   Reduced FMN + O2 + Taurine => Aminoacetaldehyde + FMN + H2O + H+ + Sulfite  (cytosol)
   Genes: ECP03048169_RS05410
   MetaNetX MNXR82821

7. AMP,sulfite:thioredoxin-disulfide oxidoreductase(adenosine-5-phosphosulfate-forming) (PAAMOR), EC 1.8.4.10
   H2O + Phosphoadenosine phosphosulfate + Reduced thioredoxin => AMP + 2 H+ + phosphate + Sulfite + Oxidized thioredoxin  (cytosol)
   Genes: ECP03048169_RS14795 and unknown gene
   MetaNetX MNXR81713

8. Thioredoxin reductase (EC 1.8.1.9) (TRDRr)
   H+ + NADPH + Oxidized thioredoxin <=> NADP+ + Reduced thioredoxin  (cytosol)
   Genes: ECP03048169_RS05170
   MetaNetX MNXR84310

Genes: 1116185.3.2894_12.peg, ECP03048169_RS14795, ECP03048169_RS14740, ECP03048169_RS14735, 1116185.3.2895_14.peg, 1116185.3.2896_15.peg, ECP03048169_RS02000, ECP03048169_RS05410, ECP03048169_RS18550, ECP03048169_RS05170